Path2Models BMID000000142143: Phenylalanine, tyrosine and tryptophan biosynthesis
Organism: Chlamydia trachomatis L2/25667R
17 reactions and 18 genes.
The model assigns no subsystems; reactions are grouped by the KEGG pathway of their KEGG reaction, so a group may be only a fragment of its pathway. Arrows are two-way because the pipeline did not curate directions.

reaction | equation | compartment | EC | gene rule | PMID
MNXR5139_i: L-serine hydro-lyase [adding 1-C-(indol-3-yl)glycerol 3-phosphate; L-tryptophan and glyceraldehyde-3-phosphate-forming] | H2O + D-glyceraldehyde 3-phosphate + L-tryptophan zwitterion <=> L-serine + (1S,2R)-1-C-(indol-3-yl)glycerol 3-phosphate(2-) | intracellular | 4.2.1.20 | L225667R_00171 or L225667R_00172 or MetaCyc_GJU4_176_MONOMER | -
MNXR5141_i: (1S,2R)-1-C-(indol-3-yl)glycerol 3-phosphate D-glyceraldehyde-3-phosphate-lyase | indole + D-glyceraldehyde 3-phosphate <=> (1S,2R)-1-C-(indol-3-yl)glycerol 3-phosphate(2-) | intracellular | 4.1.2.8, 4.2.1.20 | L225667R_00172 or MetaCyc_GJU4_176_MONOMER | -
MNXR3091_i: 1-(2-Carboxyphenylamino)-1-deoxy-D-ribulose-5-phosphate carboxy-lyase(cyclizing) | H(+) + 1-(2-carboxylatophenylamino)-1-deoxy-D-ribulose 5-phosphate(3-) <=> CO(2) + H2O + (1S,2R)-1-C-(indol-3-yl)glycerol 3-phosphate(2-) | intracellular | 4.1.1.48 | MetaCyc_GJU4_345_MONOMER | -
MNXR5140_i: L-serine hydro-lyase (adding indole; L-tryptophan-forming) | H2O + L-tryptophan zwitterion <=> indole + L-serine | intracellular | 4.2.1.122, 4.2.1.20 | L225667R_00171 or L225667R_00172 or MetaCyc_GJU4_176_MONOMER | -
MNXR1486_i: Phosphoenolpyruvate:D-erythrose-4-phosphate C-(1-carboxyvinyl)transferase (phosphate hydrolysing, 2-carboxy-2-oxoethyl-forming) | H2O + D-erythrose 4-phosphate(2-) + phosphoenolpyruvate <=> 7-phospho-2-dehydro-3-deoxy-D-arabino-heptonate + phosphate | intracellular | 2.5.1.54, 4.1.2.15 | L225667R_00397 or MetaCyc_GJU4_403_MONOMER | -
MNXR1594_i: 2-Dehydro-3-deoxy-D-arabino-heptonate 7-phosphate phosphate-lyase (cyclyzing) | (-)-3-dehydroquinate + phosphate <=> 7-phospho-2-dehydro-3-deoxy-D-arabino-heptonate | intracellular | 4.2.3.4, 4.6.1.3 | L225667R_00384 or MetaCyc_GJU4_390_MONOMER | -
MNXR4464_i: Phosphoenolpyruvate:3-phosphoshikimate 5-O-(1-carboxyvinyl)-transferase | 3-phosphoshikimate + phosphoenolpyruvate <=> 5-O-(1-carboxylatovinyl)-3-phosphonatoshikimate + phosphate | intracellular | 2.5.1.19 | L225667R_00381 or MetaCyc_GJU4_387_MONOMER | -
MNXR1160_i: 5-O-(1-Carboxyvinyl)-3-phosphoshikimate phosphate-lyase (chorismate-forming) | chorismate(2-) + phosphate <=> 5-O-(1-carboxylatovinyl)-3-phosphonatoshikimate | intracellular | 4.2.3.5 | L225667R_00383 or MetaCyc_GJU4_389_MONOMER | -
MNXR4842_i: ATP:shikimate 3-phosphotransferase | H(+) + 3-phosphoshikimate + ADP <=> ATP + shikimate | intracellular | 2.7.1.71 | L225667R_00382 or MetaCyc_GJU4_388_MONOMER | -
MNXR55917_i: Shikimate:NADP+ 3-oxidoreductase | H(+) + NADPH + 3-Dehydroshikimate <=> NADP(+) + shikimate | intracellular | 1.1.1.25, 1.1.1.282 | L225667R_00385 or MetaCyc_GJU4_391_MONOMER | -
MNXR59365_i: Shikimate:pyrroloquinoline-quinone 3-oxidoreductase | 3-Dehydroshikimate + pyrroloquinoline quinol(3-) <=> pyrroloquinoline quinone + shikimate | intracellular | 1.1.5.8, 1.1.99.25 | L225667R_00385 | -
MNXR56274_i: shikimate:NAD+ 3-oxidoreductase | H(+) + NADH(2-) + 3-Dehydroshikimate <=> shikimate + NAD(+) | intracellular | 1.1.1.-, 1.1.1.25, 1.1.1.282 | L225667R_00385 | -
MNXR55233_i: 3-Dehydroquinate hydro-lyase | H2O + 3-Dehydroshikimate <=> (-)-3-dehydroquinate | intracellular | 4.2.1.10 | L225667R_00385 or MetaCyc_GJU4_391_MONOMER | -
MNXR55047_i: N-(5-Phospho-D-ribosyl)anthranilate:pyrophosphate phosphoribosyl-transferase | anthranilate + 5-phosphoribosyl diphosphate <=> diphosphate(3-) + N-(5-phosphonato-beta-D-ribosyl)anthranilate | intracellular | 2.4.2.18 | - | -
MNXR4422_i: N-(5-Phospho-beta-D-ribosyl)anthranilate ketol-isomerase | N-(5-phosphonato-beta-D-ribosyl)anthranilate <=> 1-(2-carboxylatophenylamino)-1-deoxy-D-ribulose 5-phosphate(3-) | intracellular | 5.3.1.24 | L225667R_00338 or MetaCyc_GJU4_345_MONOMER | -
MNXR32168_i: L-Phenylalanine:2-oxoglutarate aminotransferase | 2-oxoglutarate + L-phenylalanine <=> keto-phenylpyruvate + L-glutamate | intracellular | 2.6.1.1, 2.6.1.24, 2.6.1.42, 2.6.1.5, 2.6.1.57, 2.6.1.58, 2.6.1.60, 2.6.1.7, 2.6.1.9 | MetaCyc_GJU4_672_MONOMER | -
MNXR32743_i: Chorismate pyruvate-lyase (amino-accepting) | H(+) + anthranilate + pyruvate + L-glutamate <=> chorismate(2-) + L-glutamine zwitterion | intracellular | 4.1.3.27 | - | -